Eubacterium_rectale (ChildrenGutMicrobialGEMs): Exchange and demand reactions
Organism: an organism that the file does not name
96 reactions.

Boundary reactions, cytosol, enters the system: Protein biosynthesis; DNA replication; RNA transcription.

Boundary reactions, cytosol, both ways: 4-5-dihydroxy-2-3-pentanedione; glycogen(n-1); Biomass.

Boundary reactions, extracellular, both ways: met-L-ala-L; Ala-Leu; Thyminose; Gly-Cys; Na+; L-Glutamate; Vitamin B12; CELB; Phosphate; Gly-Tyr; Sulfate; Spermidine; Dulcose; Glycerol-3-phosphate; H+; K+; Cys-Gly; ala-L-glu-L; D-Glucose; gly-asp-L; D-Fructose; Salicin; H2S2O3; Ala-His; Gly-Leu; D-Ribose; L-Proline; ala-L-asp-L; chromate; Maltohexaose; D-Mannitol; Xylose; Sorbitol; Ala-Gln; NH3; L-Arabinose; HYXN; Fe2+; Cl-; BIOT; gly-glu-L; GLUM; Zn2+; Melibiose; Gly-Gln; gly-asn-L; Cd2+; Amylotriose; Hg2+; L-alanylglycine; N-Acetyl-D-glucosamine; Galactose; Cbl; Gly-Met; Uracil; Cu2+; Pb; TRHL; LACT; D-Mannose; Sucrose; Maltose; Gly-Phe; Urea; Putrescine; Vitamin B12r; ala-L-Thr-L; gly-pro-L; Ursin; Riboflavin; Mg; fe3; H2O; CO2; Co2+; L-Lysine; ocdca; L-Leucine; L-Arginine; L-Tryptophan; L-Methionine; L-Isoleucine; L-Phenylalanine; L-Alanine; L-Histidine; L-Cysteine; L-Tyrosine; Ca2+; Mn2+.

Boundary reactions, extracellular, leaves the system: O2.